Glutathione metabolism in Candidatus Carsonella ruddii PC isolate NHV
Subsystem of Path2Models BMID000000142155, a genome-scale metabolic model of Candidatus Carsonella ruddii PC isolate NHV. It holds 1 reaction and 1 gene.
The model assigns no subsystems; reactions are grouped by the KEGG pathway of their KEGG reaction, so a group may be only a fragment of its pathway. Arrows are two-way because the pipeline did not curate directions.

reaction | equation | compartment | EC | gene rule | PMID
MNXR2793_i: 6-phospho-D-gluconate:NADP+ 2-oxidoreductase (decarboxylating) | CO(2) + D-ribulose 5-phosphate(2-) + NADPH <=> 6-phosphonatooxy-D-gluconate + NADP(+) | intracellular | 1.1.1.-, 1.1.1.44 | A357_043 | -